Cardiolipin Biosynthesis CL(i-13:0/i-16:0/a-17:0/i-20:0)[rac] (SMP0516182)

Organism: Mus musculus
Category: Metabolite Pathway / Metabolic

Summary
Cardiolipin (CL) is an important component of the inner mitochondrial membrane where it constitutes about 20% of the total lipid composition. It is essential for the optimal function of numerous enzymes that are involved in mitochondrial energy metabolism (Wikipedia). Cardiolipin biosynthesis occurs mainly in the mitochondria, but there also exists an alternative synthesis route for CDP-diacylglycerol that takes place in the endoplasmic reticulum. This second route may supplement this pathway. All membrane-localized enzymes are coloured dark green in the image. First, dihydroxyacetone phosphate (or glycerone phosphate) from glycolysis is used by the cytosolic enzyme glycerol-3-phosphate dehydrogenase [NAD(+)] to synthesize sn-glycerol 3-phosphate. Second, the mitochondrial outer membrane enzyme glycerol-3-phosphate acyltransferase esterifies an acyl-group to the sn-1 position of sn-glycerol 3-phosphate to form 1-acyl-sn-glycerol 3-phosphate (lysophosphatidic acid or LPA). Third, the enzyme 1-acyl-sn-glycerol-3-phosphate acyltransferase converts LPA into phosphatidic acid (PA or 1,2-diacyl-sn-glycerol 3-phosphate) by esterifying an acyl-group to the sn-2 position of the glycerol backbone. PA is then transferred to the inner mitochondrial membrane to continue cardiolipin synthesis. Fourth, magnesium-dependent phosphatidate cytidylyltransferase catalyzes the conversion of PA into CDP-diacylglycerol. Fifth, CDP-diacylglycerol--glycerol-3-phosphate 3-phosphatidyltransferase synthesizes phosphatidylglycerophosphate (PGP). Sixth, phosphatidylglycerophosphatase and protein-tyrosine phosphatase dephosphorylates PGP to form phosphatidylglycerol (PG). Last, cardiolipin synthase catalyzes the synthesis of cardiolipin by transferring a phosphatidyl group from a second CDP-diacylglycerol to PG. It requires a divalent metal cation cofactor.

Proteins
Glycerol-3-phosphate dehydrogenase [NAD(+)], cytoplasmic (Gpd1, P13707); Glycerol-3-phosphate dehydrogenase [NAD(+)], cytoplasmic (Gpd1, Q5DTS5); 1-Acyl-sn-glycerol-3-phosphate acyltransferase epsilon (Agpat5, Q9D1E8); 1-acyl-sn-glycerol-3-phosphate acyltransferase epsilon (Agpat5, Q8CGN6); Phosphatidate cytidylyltransferase 2 (Cds2, Q99L43); Phosphatidate cytidylyltransferase 2 (Cds2, Q6NSU1); CDP-diacylglycerol--glycerol-3-phosphate 3-phosphatidyltransferase, mitochondrial (Pgs1, Q8BHF7); CDP-diacylglycerol--glycerol-3-phosphate 3-phosphatidyltransferase, mitochondrial (Pgs1, Q8R4R7); Phosphatidylglycerophosphatase and protein-tyrosine phosphatase 1 (Ptpmt1, Q66GT5); Phosphatidylglycerophosphatase and protein-tyrosine phosphatase 1 (Ptpmt1, Q9D622); Glycerol-3-phosphate acyltransferase; Cardiolipin synthase

Genes in the diagram
Gpam, Crls1

Metabolites
CDP-DG(a-17:0/i-20:0); CDP-DG(i-13:0/i-16:0); Coenzyme A; Cytidine monophosphate; Cytidine triphosphate; Dihydroxyacetone phosphate; Glycerol 3-phosphate; Hydrogen Ion; Isohexadecanoyl-CoA; Isotridecanoyl-CoA; LysoPA(i-13:0/0:0); NAD; NADH; PA(i-13:0/i-16:0); PG(16:0/16:0); PGP(i-13:0/i-16:0); Phosphate; Pyrophosphate; Water

Reactions among these elements
1. Dihydroxyacetone phosphate + NADH => Glycerol 3-phosphate + NAD; catalyst: Glycerol-3-phosphate dehydrogenase [NAD(+)], cytoplasmic (Gpd1)
2. Isotridecanoyl-CoA + Glycerol 3-phosphate => Coenzyme A + LysoPA(i-13:0/0:0); catalyst: Glycerol-3-phosphate acyltransferase
3. LysoPA(i-13:0/0:0) + Isohexadecanoyl-CoA => PA(i-13:0/i-16:0) + Coenzyme A; catalyst: 1-Acyl-sn-glycerol-3-phosphate acyltransferase epsilon
4. Cytidine triphosphate + PA(i-13:0/i-16:0) => Pyrophosphate + CDP-DG(i-13:0/i-16:0); catalyst: Phosphatidate cytidylyltransferase 2
5. CDP-DG(i-13:0/i-16:0) + Glycerol 3-phosphate => PGP(i-13:0/i-16:0) + Cytidine monophosphate; catalyst: CDP-diacylglycerol--glycerol-3-phosphate 3-phosphatidyltransferase, mitochondrial

References
PMID 3027100, PMID 3755721, PMID 3015943, PMID 1721057, PMID 16682971, PMID 16141072